A KEGG organism pathway
Organism: Chlamydia trachomatis F/11-96 (Prokaryotes > Bacteria > Chlamydiota > Chlamydia)
The steps and any description are KEGG's general ones. This genome's genes are matched to them by orthology.

Reactions
* L-Selenocysteine => L-Alanine + Hydrogen selenide. L-Selenocysteine + Reduced acceptor <=> Hydrogen selenide + L-Alanine + Acceptor (R03599, EC 4.4.1.16). Catalysed by cysteine desulfurase / selenocysteine lyase: O173_03815.
* L-Selenomethionine => Selenomethionyl-tRNA(Met). ATP + L-Selenomethionine + tRNA(Met) <=> AMP + Diphosphate + Selenomethionyl-tRNA(Met) (R04773, EC 6.1.1.10). Catalysed by methionyl-tRNA synthetase: O173_00170.
* Selenite => Hydrogen selenide. Hydrogen selenide + 3 NADP+ + 3 H2O <=> Selenite + 3 NADPH + 5 H+ (R03596, EC 1.8.1.9). Catalysed by thioredoxin reductase (NADPH): O173_00535.
* Methylselenic acid => Methaneselenol. 2 NADPH + 2 H+ + Methylselenic acid <=> 2 NADP+ + 2 H2O + Methaneselenol (R09372, EC 1.8.1.9). Catalysed by thioredoxin reductase (NADPH): O173_00535.

The pathway described above: Selenocompound metabolism - Chlamydia trachomatis F/11-96
KEGG pathway ctch00450
Class: Metabolism > Metabolism of other amino acids
